CMP phosphorylation in an organism or community that the file does not name
Subsystem of L_lactis_3A (DriesClose/Validation-PaRMMoSaHN), a genome-scale metabolic model of an organism or community that the file does not name. It holds 14 reactions and 3 genes.

- ATP + 2'-Deoxy-5-hydroxymethylcytidine-5'-diphosphate ⇌ ADP + 2'-Deoxy-5-hydroxymethylcytidine-5'-triphosphate in the cytosol. ATP:2'-deoxy-5-hydroxymethylcytidine-5'-diphosphate phosphotransferase (EC 2.7.4.6), encoded by EABAIN_11480.
- ATP + UDP ⇌ ADP + UTP in the cytosol. ATP:UDP phosphotransferase (EC 2.7.4.6), encoded by EABAIN_11480.
- ATP + GDP ⇌ ADP + GTP in the cytosol. ATP:GDP phosphotransferase (EC 2.7.4.6), encoded by EABAIN_11480.
- ATP + NDP ⇌ ADP + NTP in the cytosol. ATP:nucleoside-diphosphate phosphotransferase (EC 2.7.4.6), encoded by EABAIN_11480.
- H+ + ATP + CMP → ADP + CDP in the cytosol. ATP:CMP phosphotransferase (EC 2.7.4.14, 2.7.4.25), encoded by EABAIN_09220 or EABAIN_11180.
- ATP + CDP ⇌ ADP + CTP in the cytosol. ATP:CDP phosphotransferase (EC 2.7.4.6), encoded by EABAIN_11480.
- ATP + IDP ⇌ ADP + ITP in the cytosol. ATP:IDP phosphotransferase (EC 2.7.4.6), encoded by EABAIN_11480.
- ATP + dADP ⇌ ADP + dATP in the cytosol. ATP:dADP phosphotransferase (EC 2.7.4.6), encoded by EABAIN_11480.
- H+ + ATP + dCMP ⇌ ADP + dCDP in the cytosol. ATP:dCMP phosphotransferase (EC 2.7.4.14, 2.7.4.25), encoded by EABAIN_09220 or EABAIN_11180.
- ATP + dCDP ⇌ ADP + dCTP in the cytosol. ATP:dCDP phosphotransferase (EC 2.7.4.6), encoded by EABAIN_11480.
- ATP + dGDP ⇌ ADP + dGTP in the cytosol. ATP:dGDP phosphotransferase (EC 2.7.4.6), encoded by EABAIN_11480.
- ATP + dTDP ⇌ ADP + TTP in the cytosol. ATP:dTDP phosphotransferase (EC 2.7.4.6), encoded by EABAIN_11480.
- ATP + dUDP ⇌ ADP + dUTP in the cytosol. ATP:dUDP phosphotransferase (EC 2.7.4.6), encoded by EABAIN_11480.
- ATP + dIDP ⇌ ADP + dITP in the cytosol. ATP:dIDP phosphotransferase (EC 2.7.4.6), encoded by EABAIN_11480.